Model Exported from COBRA Toolbox (hongzhonglu/yeast_GEM_multi_omics_analysis): Lysine metabolism
Organism: Saccharomyces cerevisiae S288C
7 reactions and 10 genes.

- 2-oxoadipic acid + L-glutamate <=> 2-oxoglutarate + L-2-aminoadipate in the cytoplasm. 2-aminoadipate transaminase, encoded by YER152C or ARO8 or BNA3.
- ATP + H+ + L-2-aminoadipate + NADPH => AMP + diphosphate + L-allysine + NADP(+) in the cytoplasm. L-aminoadipate-semialdehyde dehydrogenase (NADPH), encoded by LYS2 and LYS5.
- H+ + L-allysine + L-glutamate + NADPH => H2O + L-saccharopine + NADP(+) in the cytoplasm. saccharopine dehydrogenase (NADP, L-glutamate forming), encoded by LYS9.
- H2O + L-saccharopine + NAD => 2-oxoglutarate + H+ + L-lysine + NADH in the cytoplasm. saccharopine dehydrogenase (NAD, L-lysine forming), encoded by LYS1.
- homocitrate <=> but-1-ene-1,2,4-tricarboxylic acid + H2O in the cytoplasm. 2-methylcitrate dehydratase, encoded by LYS4. MetaNetX ID curated (PR #220)
- but-1-ene-1,2,4-tricarboxylic acid + H2O <=> homoisocitrate in the cytoplasm. homoacontinate hydratase, encoded by ACO2 or LYS4.
- homoisocitrate + NAD => 2-oxoadipic acid + carbon dioxide + NADH in the cytoplasm. homoisocitrate dehydrogenase, encoded by LYS12. model.S(606,430) curated (PR #222)

Genes: YER152C, ARO8, BNA3, LYS4, ACO2, LYS12, LYS2, LYS5, LYS1, LYS9